KBase model GCF_000091125.1: Carotenoid biosynthesis
Organism: Sphingobium indicum UT26S
3 reactions and 1 gene.
The model file names no subsystems; reactions are grouped by the subsystem or pathway that their identifiers have in BiGG, VMH, KEGG or MetaCyc, so a group may be only a fragment of its pathway.

1. Geranylgeranyl-diphosphate:geranylgeranyl-diphosphate geranylgeranyltransferase, EC 2.5.1.32, 2.5.1.99
   2 Geranylgeranyl diphosphate => PPi + H+ + Prephytoene diphosphate  (cytosol)
   Genes: SJA_RS00920

2. prephytoene diphosphate:geranylgeranyl-diphosphate geranylgeranyltransferase, EC 2.5.1.32
   Prephytoene diphosphate => PPi + H+ + 15-cis-Phytoene  (cytosol)
   Genes: SJA_RS00920

3. prephytoene diphosphate:geranylgeranyl-diphosphate geranylgeranyltransferase, EC 2.5.1.32
   Prephytoene diphosphate => PPi + H+ + Phytoene  (cytosol)
   Genes: SJA_RS00920